Pathway: Toluene degradation - Actinoplanes sp. L3-i22
KEGG pathway actl00623
Organism: Actinoplanes sp. L3-i22 (Prokaryotes > Bacteria > Actinomycetota > Actinoplanes)
Derived from the reference map by orthology, which does not show that the pathway is active here.
Only part of this genome's gene assignments is listed here.
Class: Metabolism > Xenobiotics biodegradation and metabolism

[Toluene degradation, toluene => benzoate (module M00538, partly present)]
Step 1: Toluene => Benzyl alcohol. Reaction R02550.
Step 2: Benzyl alcohol => Benzaldehyde. Benzyl alcohol + NAD+ <=> Benzaldehyde + NADH + H+ (R01763, EC 1.1.1.90). Catalysed by aryl-alcohol dehydrogenase: L3i22_082480.
Step 3: Benzaldehyde => Benzoate. Benzaldehyde + NAD+ + H2O <=> Benzoate + NADH + H+ (R01419, EC 1.2.1.28). Catalysed by benzaldehyde dehydrogenase (NAD): L3i22_064240.

[Further reactions]
- 3-Hydroxybenzaldehyde => 3-Hydroxybenzoate. 3-Hydroxybenzaldehyde + NAD+ + H2O <=> 3-Hydroxybenzoate + NADH + H+ (R07667, EC 1.2.1.28). Catalysed by benzaldehyde dehydrogenase (NAD): L3i22_064240.
- 4-Hydroxybenzaldehyde => 4-Hydroxybenzoate. 4-Hydroxybenzaldehyde + NAD+ + H2O <=> 4-Hydroxybenzoate + NADH + H+ (R01293, EC 1.2.1.28). Catalysed by benzaldehyde dehydrogenase (NAD): L3i22_064240.
- 3-Chloro-2-methyldienelactone => 3-Chloro-2-methylmaleylacetate. 3-Chloro-2-methyldienelactone + H2O <=> 3-Chloro-2-methylmaleylacetate (R09220, EC 3.1.1.45). Catalysed by carboxymethylenebutenolidase: L3i22_054670, L3i22_104940.
- 2-Chloro-5-methyl-cis-dienelactone => 2-Chloro-5-methylmaleylacetate. 2-Chloro-5-methyl-cis-dienelactone + H2O <=> 2-Chloro-5-methylmaleylacetate (R09222, EC 3.1.1.45). Catalysed by carboxymethylenebutenolidase: L3i22_054670, L3i22_104940.
- 2-Chloro-5-methylmaleylacetate => 5-Methylmaleylacetate. 2-Chloro-5-methylmaleylacetate + NADH + H+ <=> 5-Methylmaleylacetate + NAD+ + Hydrochloric acid (R09223, EC 1.3.1.32). Catalysed by maleylacetate reductase: L3i22_033050.
- 5-Methylmaleylacetate => 2-Methyl-3-oxoadipate. 5-Methylmaleylacetate + NADH + H+ <=> 2-Methyl-3-oxoadipate + NAD+ (R09224, EC 1.3.1.32). Catalysed by maleylacetate reductase: L3i22_033050.
